Pantothenate and CoA biosynthesis in Caldicellulosiruptor lactoaceticus 6A
Subsystem of Path2Models BMID000000141903, a genome-scale metabolic model of Caldicellulosiruptor lactoaceticus 6A. It holds 23 reactions and 29 genes.
The model assigns no subsystems; reactions are grouped by the KEGG pathway of their KEGG reaction, so a group may be only a fragment of its pathway. Arrows are two-way because the pipeline did not curate directions.

1. pyruvate:pyruvate acetaldehydetransferase (decarboxylating) (MNXR392_i), EC 2.2.1.6, 4.1.3.18
   H(+) + 2 pyruvate <=> CO(2) + 2-acetyllactate  (intracellular)
   Genes: Calla_0902 or Calla_1218 or Calla_1219 or MetaCyc_GHP3_916_MONOMER or MetaCyc_GHP3_1251_MONOMER or MetaCyc_GHP3_1252_MONOMER

2. 2,3-Dihydroxy-3-methylbutanoate:NADP+ oxidoreductase (isomerizing) (MNXR3145_i), EC 1.1.1.86
   H(+) + 2-acetyllactate + NADPH <=> NADP(+) + 2,3-dihydroxy-3-methylbutanoate  (intracellular)
   Genes: Calla_1217 or MetaCyc_GHP3_1250_MONOMER

3. 2,3-Dihydroxy-3-methylbutanoate hydro-lyase (MNXR1535_i), EC 4.2.1.9
   2,3-dihydroxy-3-methylbutanoate <=> H2O + 3-methyl-2-oxobutanoate  (intracellular)
   Genes: Calla_0903 or MetaCyc_GHP3_917_MONOMER

4. L-Valine:2-oxoglutarate aminotransferase (MNXR32586_i), EC 2.6.1.42, 2.6.1.6
   3-methyl-2-oxobutanoate + L-glutamate <=> L-valine zwitterion + 2-oxoglutarate  (intracellular)
   Genes: Calla_0904 or MetaCyc_GHP3_918_MONOMER

5. 5,10-Methylenetetrahydrofolate:3-methyl-2-oxobutanoate hydroxymethyltransferase (MNXR3626_i), EC 2.1.2.11
   (6R)-5,10-methylenetetrahydrofolate + H2O + 3-methyl-2-oxobutanoate <=> (6S)-5,6,7,8-tetrahydrofolate + 2-dehydropantoate  (intracellular)
   Genes: Calla_1609 or MetaCyc_GHP3_1645_MONOMER

6. (R)-Pantoate:NADP+ 2-oxidoreductase (MNXR1788_i), EC 1.1.1.169
   H(+) + NADPH + 2-dehydropantoate <=> NADP(+) + (R)-pantoate  (intracellular)

7. 5,6-Dihydrouracil:NADP+ oxidoreductase (MNXR1810_i), EC 1.3.1.1, 1.3.1.2
   H(+) + uracil + NADPH <=> NADP(+) + 5,6-dihydrouracil  (intracellular)

8. 5,6-Dihydrouracil amidohydrolase (MNXR1580_i), EC 3.5.2.2
   H2O + 5,6-dihydrouracil <=> H(+) + N-carbamoyl-beta-alaninate  (intracellular)
   Genes: MetaCyc_GHP3_461_MONOMER

9. N-Carbamoyl-beta-alanine amidohydrolase (MNXR5290_i), EC 3.5.1.6
   2 H(+) + H2O + N-carbamoyl-beta-alaninate <=> CO(2) + beta-alanine zwitterion + NH4(+)  (intracellular)

10. (R)-Pantoate:beta-alanine ligase (AMP-forming) (MNXR4088_i), EC 6.3.2.1
   H(+) + diphosphate(3-) + AMP + (R)-pantothenate <=> beta-alanine zwitterion + ATP + (R)-pantoate  (intracellular)
   Genes: Calla_1608 or MetaCyc_GHP3_1644_MONOMER

11. L-aspartate 1-carboxy-lyase (beta-alanine-forming) (MNXR855_i), EC 4.1.1.11, 4.1.1.15
   H(+) + L-aspartate(1-) <=> CO(2) + beta-alanine zwitterion  (intracellular)
   Genes: Calla_1607 or MetaCyc_GHP3_1643_MONOMER

12. Pantothenate amidohydrolase (MNXR6078_i), EC 3.5.1.22
   H2O + (R)-pantothenate <=> beta-alanine zwitterion + (R)-pantoate  (intracellular)
   Genes: Calla_1608

13. N-[(R)-4'-Phosphopantothenoyl]-L-cysteine carboxy-lyase (MNXR4382_i), EC 4.1.1.36
   H(+) + N-[(R)-4-phosphonatopantothenoyl]-L-cysteinate <=> CO(2) + D-pantetheine 4'-phosphate  (intracellular)
   Genes: Calla_0454 or MetaCyc_GHP3_466_MONOMER

14. ATP:pantothenate 4'-phosphotransferase (MNXR5843_i), EC 2.7.1.33, 2.7.1.34
   H(+) + D-pantetheine 4'-phosphate + ADP <=> pantetheine + ATP  (intracellular)
   Genes: Calla_1800

15. ATP:pantetheine-4'-phosphate adenylyltransferase (MNXR4514_i), EC 2.7.7.3
   H(+) + ATP + D-pantetheine 4'-phosphate <=> diphosphate(3-) + 3'-dephospho-CoA(2-)  (intracellular)
   Genes: Calla_0615 or MetaCyc_GHP3_627_MONOMER

16. ATP:dephospho-CoA 3'-phosphotransferase (MNXR1772_i), EC 2.7.1.24
   H(+) + CoA + ADP <=> ATP + 3'-dephospho-CoA(2-)  (intracellular)
   Genes: Calla_0810 or MetaCyc_GHP3_822_MONOMER

17. Dephospho-CoA nucleotidohydrolase (MNXR1773_i), EC 3.6.1.9
   H2O + 3'-dephospho-CoA(2-) <=> 2 H(+) + AMP + D-pantetheine 4'-phosphate  (intracellular)
   Genes: Calla_0615

18. [Acyl-carrier-protein] 4'-pantetheine-phosphohydrolase (MNXR35616_i), EC 3.1.4.14
   H2O + holo-[acyl-carrier protein] <=> apo-[acyl-carrier protein] + D-pantetheine 4'-phosphate  (intracellular)

19. CoA:apo-[acyl-carrier-protein] pantetheinephosphotransferase (MNXR35618_i), EC 2.7.8.-, 2.7.8.7
   CoA + apo-[acyl-carrier protein] <=> adenosine 3',5'-bisphosphate + holo-[acyl-carrier protein]  (intracellular)
   Genes: Calla_1539 or MetaCyc_GHP3_1572_MONOMER

20. (R)-4'-Phosphopantothenate:L-cysteine ligase (MNXR4401_i), EC 6.3.2.5
   H(+) + diphosphate(3-) + AMP + N-[(R)-4-phosphonatopantothenoyl]-L-cysteinate <=> ATP + (R)-4'-phosphopantothenate + L-cysteine zwitterion  (intracellular)
   Genes: Calla_0454

21. (R)-4'-Phosphopantothenate:L-cysteine ligase (MNXR4400_i), EC 6.3.2.5
   (R)-4'-phosphopantothenate + L-cysteine zwitterion + CTP(3-) <=> H(+) + diphosphate(3-) + CMP + N-[(R)-4-phosphonatopantothenoyl]-L-cysteinate  (intracellular)
   Genes: Calla_0454 or MetaCyc_GHP3_466_MONOMER

22. ATP:pantothenate 4'-phosphotransferase (MNXR15661_i), EC 2.7.1.33
   H(+) + N-[(R)-4-phosphonatopantothenoyl]-L-cysteinate + ADP <=> ATP + N-[(R)-pantothenoyl]-L-cysteinate  (intracellular)
   Genes: Calla_1800

23. ATP:pantothenate 4'-phosphotransferase (MNXR4362_i), EC 2.7.1.33
   H(+) + (R)-4'-phosphopantothenate + ADP <=> ATP + (R)-pantothenate  (intracellular)
   Genes: Calla_1800 or MetaCyc_GHP3_1838_MONOMER

Genes: Calla_0904, MetaCyc_GHP3_918_MONOMER, Calla_0903, MetaCyc_GHP3_917_MONOMER, Calla_0902, Calla_1218, Calla_1219, MetaCyc_GHP3_916_MONOMER, MetaCyc_GHP3_1251_MONOMER, MetaCyc_GHP3_1252_MONOMER, Calla_1608, MetaCyc_GHP3_1644_MONOMER, Calla_1607, MetaCyc_GHP3_1643_MONOMER, Calla_0810, MetaCyc_GHP3_822_MONOMER, Calla_1539, MetaCyc_GHP3_1572_MONOMER, Calla_1800, Calla_0454, MetaCyc_GHP3_466_MONOMER, MetaCyc_GHP3_1838_MONOMER, Calla_1609, MetaCyc_GHP3_1645_MONOMER, Calla_1217, MetaCyc_GHP3_1250_MONOMER, Calla_0615, MetaCyc_GHP3_627_MONOMER, MetaCyc_GHP3_461_MONOMER